Geraniol degradation in Tistrella mobilis (strain KA081020-065)
Subsystem of Path2Models BMID000000142496, a genome-scale metabolic model of Tistrella mobilis (strain KA081020-065). It holds 10 reactions and 14 genes.
The model assigns no subsystems; reactions are grouped by the KEGG pathway of their KEGG reaction, so a group may be only a fragment of its pathway. Arrows are two-way because the pipeline did not curate directions.

1. Geranoyl-CoA:carbon-dioxide ligase (ADP-forming), EC 6.4.1.5
   2 H(+) + 3-(4-methylpent-3-en-1-yl)pent-2-enedioyl-CoA + ADP + phosphate <-> ATP + bicarbonate + Geranoyl-CoA  (intracellular)
   Genes: TMO_a0453 or TMO_a0454

2. R08089, EC 1.3.99.-
   AH2 + Geranoyl-CoA <-> citronellyll-CoA + an oxidized electron acceptor  (intracellular)
   Genes: TMO_b0368

3. 3-(4-methylpent-3-en-1-yl)-pent-2-enedioyl-CoA hydro-lyase, EC 4.2.1.57
   H2O + 3-(4-methylpent-3-en-1-yl)pent-2-enedioyl-CoA <-> 3-hydroxy-3-(4-methylpent-3-en-1-yl)glutaryl-CoA(5-)  (intracellular)
   Genes: TMO_b0367

4. 3-hydroxy-3-(4-methylpent-3-en-1-yl)glutaryl-CoA acetate-lyase (7-methyl-3-oxooct-6-enoyl-CoA-forming), EC 4.1.3.26, 4.1.3.4
   4 H(+) + acetate + 7-methyl-3-oxooct-6-enoyl-CoA OK <-> 4 H(+) + 3-hydroxy-3-(4-methylpent-3-en-1-yl)glutaryl-CoA(5-)  (intracellular)
   Genes: TMO_3202 or TMO_a0285

5. 3-hydroxy-5-methylhex-4-enoyl-CoA hydro-lyase, EC 4.2.1.-, 4.2.1.17
   H2O + (2E)-5-methylhexa-2,4-dienoyl-CoA <-> 3-hydroxy-5-methylhex-4-enoyl-CoA  (intracellular)
   Genes: TMO_1617 or TMO_2422 or TMO_3563 or TMO_a0447 or TMO_b0241 or TMO_b0434 or TMO_c0833

6. R08087, EC 1.2.1.-
   H2O + (R)-(+)-citronellal + NAD(+) <-> H(+) + H(+) + NADH(2-) + citronellate  (intracellular)
   Genes: TMO_a0161

7. R08096, EC 1.2.1.-
   H2O + (S)-(-)-citronellal + NAD(+) <-> H(+) + H(+) + NADH(2-) + citronellate  (intracellular)
   Genes: TMO_a0161

8. alcohol dehydrogenase [NAD(P)+], EC 1.1.1.-
   (R)-(+)-citronellol + NAD(+) <-> H(+) + NADH(2-) + (R)-(+)-citronellal  (intracellular)
   Genes: TMO_a0161

9. R08084, EC 1.1.1.183
   H(+) + (R)-(+)-citronellal + NADPH <-> NADP(+) + (R)-(+)-citronellol  (intracellular)
   Genes: TMO_a0161

10. alcohol dehydrogenase [NAD(P)+], EC 1.1.1.-
   H(+) + NADH(2-) + (S)-(-)-citronellal <-> NAD(+) + (S)-(-)-citronellol  (intracellular)
   Genes: TMO_a0161